# Type I polyketide structures - Streptomyces sp. S1D4-11
KEGG pathway stsd01052
Organism: Streptomyces sp. S1D4-11 (Prokaryotes > Bacteria > Actinomycetota > Streptomyces)
Derived from the reference map by orthology, which does not show that the pathway is active here.
Class: Metabolism > Metabolism of terpenoids and polyketides

Genes
- HEP87_40935: arylamine N-acetyltransferase [K15466]
- HEP87_40940: bifunctional 3-(3-hydroxy-phenyl)propionate/3-hydroxycinnamic acid hydroxylase [K16022]
